709_or_mb1_mdr_rdr_dp_mb2_lib_bz_fix (JorgeAEP/JorgeEspejel_MasterThesis): Glycerophospholipid metabolism
Organism: an organism or community that the file does not name
102 reactions and 16 genes.
The model file names no subsystems; reactions are grouped by the subsystem or pathway that their identifiers have in BiGG, VMH, KEGG or MetaCyc, so a group may be only a fragment of its pathway.

1. 2-acyl-glycerophospho-ethanolamine acyltransferase (n-C16:0), EC 2.3.1.40
   2-Acyl-sn-glycero-3-phosphoethanolamine (n-C16:0) + ATP + Hexadecanoate (n-C16:0) => AMP + Phosphatidylethanolamine (dihexadecanoyl, n-C16:0) + Diphosphate  (cytosol)
   Genes: BFONLB_06495

2. 2-acyl-glycerophospho-glycerol acyltransferase (n-C16:0)
   2-Acyl-sn-glycero-3-phosphoglycerol (n-C16:0) + ATP + Hexadecanoate (n-C16:0) => AMP + Phosphatidylglycerol (dihexadecanoyl, n-C16:0) + Diphosphate  (cytosol)
   Genes: BFONLB_06495

3. Acyl-(acyl carrier protein):phosphate acyltransferase (C12:0)
   Dodecanoyl-ACP (n-C12:0ACP) + H+ + Phosphate => Acyl carrier protein + Dodecanoly-phosphate (n-C12:0)  (cytosol)
   Genes: BFONLB_01884

4. Acyl-phosphate:glycerol-3-phosphate acyltransferase (C12:0)
   Dodecanoly-phosphate (n-C12:0) + Glycerol 3-phosphate => 1-dodecanoyl-sn-glycerol 3-phosphate + H+ + Phosphate  (cytosol)
   Genes: BFONLB_03519

5. 1-tetradecanoyl-sn-glycerol 3-phosphate O-acyltransferase (n-C12:0), EC 2.3.1.51
   1-dodecanoyl-sn-glycerol 3-phosphate + Dodecanoyl-ACP (n-C12:0ACP) => Acyl carrier protein + 1,2-didodecanoyl-sn-glycerol 3-phosphate  (cytosol)
   Genes: BFONLB_03709

6. CDP-diacylglycerol synthetase (n-C12:0), EC 2.7.7.41
   CTP + H+ + 1,2-didodecanoyl-sn-glycerol 3-phosphate => CDP-1,2-didodecanoylglycerol + Diphosphate  (cytosol)
   Genes: BFONLB_06835

7. Phosphatidylglycerol synthase (n-C12:0), EC 2.7.8.5
   CDP-1,2-didodecanoylglycerol + Glycerol 3-phosphate => CMP + H+ + Phosphatidylglycerophosphate (didodecanoyl, n-C12:0)  (cytosol)

8. Phosphatidate phosphatase (n-C12:0)
   H2O + 1,2-didodecanoyl-sn-glycerol 3-phosphate => 1,2-Diacyl-sn-glycerol (didodecanoyl, n-C12:0) + Phosphate  (cytosol)

9. Diacylglycerol kinase (n-C12:0)
   1,2-Diacyl-sn-glycerol (didodecanoyl, n-C12:0) + ATP => ADP + H+ + 1,2-didodecanoyl-sn-glycerol 3-phosphate  (cytosol)
   Genes: BFONLB_07136

10. Acyl-(acyl carrier protein):phosphate acyltransferase (C14:0)
   H+ + Myristoyl-ACP (n-C14:0ACP) + Phosphate => Acyl carrier protein + Tetradecanoyl-phosphate (n-C14:0)  (cytosol)
   Genes: BFONLB_01884

11. Acylphosphatase (C14:0)
   H2O + Tetradecanoyl-phosphate (n-C14:0) => 2 H+ + Phosphate + Tetradecanoate (n-C14:0)  (cytosol)

12. 2-acyl-glycerophospho-ethanolamine acyltransferase (n-C14:0)
   2-Acyl-sn-glycero-3-phosphoethanolamine (n-C14:0) + ATP + Tetradecanoate (n-C14:0) => AMP + Phosphatidylethanolamine (ditetradecanoyl, n-C14:0) + Diphosphate  (cytosol)
   Genes: BFONLB_06495

13. 2-acyl-glycerophospho-glycerol acyltransferase (n-C14:0)
   2-Acyl-sn-glycero-3-phosphoglycerol (n-C14:0) + ATP + Tetradecanoate (n-C14:0) => AMP + Phosphatidylglycerol (ditetradecanoyl, n-C14:0) + Diphosphate  (cytosol)
   Genes: BFONLB_06495

14. Acyl-(acyl carrier protein):phosphate acyltransferase (C14:1)
   H+ + Phosphate + Cis-tetradec-7-enoyl-[acyl-carrier protein] (n-C14:1) => Acyl carrier protein + Tetradecanoyl-phosphate (n-C14:1)  (cytosol)
   Genes: BFONLB_01884

15. Acylphosphatase (C14:1)
   H2O + Tetradecanoyl-phosphate (n-C14:1) => 2 H+ + Phosphate + Tetradecenoate (n-C14:1)  (cytosol)

16. 2-acyl-glycerophospho-ethanolamine acyltransferase (n-C14:1)
   2-Acyl-sn-glycero-3-phosphoethanolamine (n-C14:1) + ATP + Tetradecenoate (n-C14:1) => AMP + Phosphatidylethanolamine (ditetradec-7-enoyl, n-C14:1) + Diphosphate  (cytosol)
   Genes: BFONLB_06495

17. 2-acyl-glycerophospho-glycerol acyltransferase (n-C14:1)
   2-Acyl-sn-glycero-3-phosphoglycerol (n-C14:1) + ATP + Tetradecenoate (n-C14:1) => AMP + Phosphatidylglycerol (ditetradec-7-enoyl, n-C14:1) + Diphosphate  (cytosol)
   Genes: BFONLB_06495

18. Acyl-(acyl carrier protein):phosphate acyltransferase (C16:0)
   H+ + Palmitoyl-ACP (n-C16:0ACP) + Phosphate => Acyl carrier protein + Hexadecanoyl-phosphate (n-C16:0)  (cytosol)
   Genes: BFONLB_01884

19. Acyl-phosphate:glycerol-3-phosphate acyltransferase (C16:0)
   Glycerol 3-phosphate + Hexadecanoyl-phosphate (n-C16:0) => 1-hexadecanoyl-sn-glycerol 3-phosphate + H+ + Phosphate  (cytosol)
   Genes: BFONLB_03519

20. 1-hexadecanoyl-sn-glycerol 3-phosphate O-acyltransferase (n-C16:0), EC 2.3.1.51
   1-hexadecanoyl-sn-glycerol 3-phosphate + Palmitoyl-ACP (n-C16:0ACP) => Acyl carrier protein + 1,2-dihexadecanoyl-sn-glycerol 3-phosphate  (cytosol)
   Genes: BFONLB_03709

21. CDP-diacylglycerol synthetase (n-C16:0), EC 2.7.7.41
   CTP + H+ + 1,2-dihexadecanoyl-sn-glycerol 3-phosphate => CDP-1,2-dihexadecanoylglycerol + Diphosphate  (cytosol)
   Genes: BFONLB_06835

22. CDPPT160
   CDP-1,2-dihexadecanoylglycerol + Myo-Inositol => CMP + H+ + Phosphatidyl 1D myo inositol  (cytosol)

23. Phosphatidylglycerol synthase (n-C16:0), EC 2.7.8.5
   CDP-1,2-dihexadecanoylglycerol + Glycerol 3-phosphate => CMP + H+ + Phosphatidylglycerophosphate (dihexadecanoyl, n-C16:0)  (cytosol)

24. Phosphatidylglycerol phosphate phosphatase (n-C16:0), EC 3.1.3.27
   H2O + Phosphatidylglycerophosphate (dihexadecanoyl, n-C16:0) => Phosphatidylglycerol (dihexadecanoyl, n-C16:0) + Phosphate  (cytosol)
   Genes: BFONLB_06687

25. Acyl-(acyl carrier protein):phosphate acyltransferase (C16:1)
   H+ + Cis-hexadec-9-enoyl-[acyl-carrier protein] (n-C16:1) + Phosphate => Acyl carrier protein + Hexadecanoyl-phosphate (n-C16:1)  (cytosol)
   Genes: BFONLB_01884

26. Acyl-phosphate:glycerol-3-phosphate acyltransferase (C16:1)
   Glycerol 3-phosphate + Hexadecanoyl-phosphate (n-C16:1) => 1-hexadec-9-enoyl-sn-glycerol 3-phosphate + H+ + Phosphate  (cytosol)
   Genes: BFONLB_03519

27. 1-hexadec-7-enoyl-sn-glycerol 3-phosphate O-acyltransferase (n-C16:1), EC 2.3.1.51
   1-hexadec-9-enoyl-sn-glycerol 3-phosphate + Cis-hexadec-9-enoyl-[acyl-carrier protein] (n-C16:1) => Acyl carrier protein + 1,2-dihexadec-9-enoyl-sn-glycerol 3-phosphate  (cytosol)
   Genes: BFONLB_03709

28. CDP-diacylglycerol synthetase (n-C16:1), EC 2.7.7.41
   CTP + H+ + 1,2-dihexadec-9-enoyl-sn-glycerol 3-phosphate => CDP-1,2-dihexadec-9-enoylglycerol + Diphosphate  (cytosol)
   Genes: BFONLB_06835

29. Phosphatidylglycerol synthase (n-C16:1), EC 2.7.8.5
   CDP-1,2-dihexadec-9-enoylglycerol + Glycerol 3-phosphate => CMP + H+ + Phosphatidylglycerophosphate (dihexadec-9-enoyl, n-C16:1)  (cytosol)

30. Phosphatidate phosphatase (n-C16:1)
   H2O + 1,2-dihexadec-9-enoyl-sn-glycerol 3-phosphate => 1,2-Diacyl-sn-glycerol (dihexadec-9-enoyl, n-C16:1) + Phosphate  (cytosol)

31. Diacylglycerol kinase (n-C16:1)
   1,2-Diacyl-sn-glycerol (dihexadec-9-enoyl, n-C16:1) + ATP => ADP + H+ + 1,2-dihexadec-9-enoyl-sn-glycerol 3-phosphate  (cytosol)
   Genes: BFONLB_07136

32. Acyl-(acyl carrier protein):phosphate acyltransferase (C18:0)
   H+ + Octadecanoyl-ACP (n-C18:0ACP) + Phosphate => Acyl carrier protein + Octadecanoyl-phosphate (n-C18:0)  (cytosol)
   Genes: BFONLB_01884

33. Acyl-phosphate:glycerol-3-phosphate acyltransferase (C18:0)
   Glycerol 3-phosphate + Octadecanoyl-phosphate (n-C18:0) => 1-octadecanoyl-sn-glycerol 3-phosphate + H+ + Phosphate  (cytosol)
   Genes: BFONLB_03519

34. 1-octadecanoyl-sn-glycerol 3-phosphate O-acyltransferase (n-C18:0), EC 2.3.1.51
   1-octadecanoyl-sn-glycerol 3-phosphate + Octadecanoyl-ACP (n-C18:0ACP) => Acyl carrier protein + 1,2-dioctadecanoyl-sn-glycerol 3-phosphate  (cytosol)
   Genes: BFONLB_03709

35. CDP-diacylglycerol synthetase (n-C18:0), EC 2.7.7.41
   CTP + H+ + 1,2-dioctadecanoyl-sn-glycerol 3-phosphate => CDP-1,2-dioctadecanoylglycerol + Diphosphate  (cytosol)
   Genes: BFONLB_06835

36. Phosphatidylserine syntase (n-C18:0), EC 2.7.8.8
   CDP-1,2-dioctadecanoylglycerol + L-Serine => CMP + H+ + Phosphatidylserine (dioctadecanoyl, n-C18:0)  (cytosol)
   Genes: BFONLB_04449

37. Phosphatidylserine decarboxylase (n-C18:0), EC 4.1.1.65
   H+ + Phosphatidylserine (dioctadecanoyl, n-C18:0) => CO2 + Phosphatidylethanolamine (dioctadecanoyl, n-C18:0)  (cytosol)

38. Phosphatidate phosphatase (n-C18:0)
   H2O + 1,2-dioctadecanoyl-sn-glycerol 3-phosphate => 1,2-Diacyl-sn-glycerol (dioctadecanoyl, n-C18:0) + Phosphate  (cytosol)

39. Diacylglycerol kinase (n-C18:0)
   1,2-Diacyl-sn-glycerol (dioctadecanoyl, n-C18:0) + ATP => ADP + H+ + 1,2-dioctadecanoyl-sn-glycerol 3-phosphate  (cytosol)
   Genes: BFONLB_07136

40. Acyl-(acyl carrier protein):phosphate acyltransferase (C18:1)
   H+ + Cis-octadec-11-enoyl-[acyl-carrier protein] (n-C18:1) + Phosphate => Acyl carrier protein + Octadecanoyl-phosphate (n-C18:1)  (cytosol)
   Genes: BFONLB_01884

41. Acyl-phosphate:glycerol-3-phosphate acyltransferase (C18:1)
   Glycerol 3-phosphate + Octadecanoyl-phosphate (n-C18:1) => 1-octadec-11-enoyl-sn-glycerol 3-phosphate + H+ + Phosphate  (cytosol)
   Genes: BFONLB_03519

42. 1-octadec-7-enoyl-sn-glycerol 3-phosphate O-acyltransferase (n-C18:1), EC 2.3.1.51
   1-octadec-11-enoyl-sn-glycerol 3-phosphate + Cis-octadec-11-enoyl-[acyl-carrier protein] (n-C18:1) => Acyl carrier protein + 1,2-dioctadec-11-enoyl-sn-glycerol 3-phosphate  (cytosol)
   Genes: BFONLB_03709

43. CDP-diacylglycerol synthetase (n-C18:1), EC 2.7.7.41
   CTP + H+ + 1,2-dioctadec-11-enoyl-sn-glycerol 3-phosphate => CDP-1,2-dioctadec-11-enoylglycerol + Diphosphate  (cytosol)
   Genes: BFONLB_06835

44. Phosphatidylglycerol synthase (n-C18:1), EC 2.7.8.5
   CDP-1,2-dioctadec-11-enoylglycerol + Glycerol 3-phosphate => CMP + H+ + Phosphatidylglycerophosphate (dioctadec-11-enoyl, n-C18:1)  (cytosol)

45. Phosphatidate phosphatase (n-C18:1)
   H2O + 1,2-dioctadec-11-enoyl-sn-glycerol 3-phosphate => 1,2-Diacyl-sn-glycerol (dioctadec-11-enoyl, n-C18:1) + Phosphate  (cytosol)

46. Diacylglycerol kinase (n-C18:1)
   1,2-Diacyl-sn-glycerol (dioctadec-11-enoyl, n-C18:1) + ATP => ADP + H+ + 1,2-dioctadec-11-enoyl-sn-glycerol 3-phosphate  (cytosol)
   Genes: BFONLB_07136

47. Aldose reductase (acetol)
   Acetol cytosol + H+ + NADH => (R)-Propane-1,2-diol + NAD+  (cytosol)
   Genes: BFONLB_01214

48. Diacylglycerol kinase (n-C14:0)
   1,2-Diacyl-sn-glycerol (ditetradecanoyl, n-C14:0) + ATP => ADP + H+ + 1,2-ditetradecanoyl-sn-glycerol 3-phosphate  (cytosol)
   Genes: BFONLB_07136

49. Diacylglycerol kinase (n-C16:0), EC 2.7.1.107
   1,2-Diacyl-sn-glycerol (dihexadecanoyl, n-C16:0) + ATP => ADP + H+ + 1,2-dihexadecanoyl-sn-glycerol 3-phosphate  (cytosol)
   Genes: BFONLB_07136

50. Glycerophosphodiester phosphodiesterase (Glycerophosphoethanolamine), EC 3.1.4.2, 3.1.4.46
   Sn-Glycero-3-phosphoethanolamine + H2O => Ethanolamine + Glycerol 3-phosphate + H+  (cytosol)
   Genes: BFONLB_02446 or BFONLB_06065

51. Glycerol-3-phosphate acyltransferase (C12:0), EC 2.3.1.15
   Dodecanoyl-ACP (n-C12:0ACP) + Glycerol 3-phosphate => 1-dodecanoyl-sn-glycerol 3-phosphate + Acyl carrier protein  (cytosol)
   Genes: BFONLB_01884

52. Glycerol-3-phosphate acyltransferase (C16:0), EC 2.3.1.15
   Glycerol 3-phosphate + Palmitoyl-ACP (n-C16:0ACP) => 1-hexadecanoyl-sn-glycerol 3-phosphate + Acyl carrier protein  (cytosol)
   Genes: BFONLB_01884

53. Glycerol-3-phosphate acyltransferase (C16:1), EC 2.3.1.15
   Glycerol 3-phosphate + Cis-hexadec-9-enoyl-[acyl-carrier protein] (n-C16:1) => 1-hexadec-9-enoyl-sn-glycerol 3-phosphate + Acyl carrier protein  (cytosol)
   Genes: BFONLB_01884

54. Glycerol-3-phosphate acyltransferase (C18:0), EC 2.3.1.15
   Glycerol 3-phosphate + Octadecanoyl-ACP (n-C18:0ACP) => 1-octadecanoyl-sn-glycerol 3-phosphate + Acyl carrier protein  (cytosol)
   Genes: BFONLB_01884

55. Glycerol-3-phosphate acyltransferase (C18:1), EC 2.3.1.15
   Glycerol 3-phosphate + Cis-octadec-11-enoyl-[acyl-carrier protein] (n-C18:1) => 1-octadec-11-enoyl-sn-glycerol 3-phosphate + Acyl carrier protein  (cytosol)
   Genes: BFONLB_01884

56. Glycerol 3 phosphate dehydrogenase  NAD, EC 1.1.1.8, 1.1.1.94
   Dihydroxyacetone phosphate + H+ + NADH <=> Glycerol 3-phosphate + NAD+  (cytosol)
   Genes: BFONLB_04360

57. Glycerol 3 phosphate dehydrogenase  menaquinone 7
   Glycerol 3-phosphate + Menaquinone 7 => Dihydroxyacetone phosphate + Menaquinol 7  (cytosol)
   Genes: BFONLB_04820

58. Glycerophosphodiester phosphodiesterase (Glycerophosphoinositol), EC 3.1.4.44
   Sn-Glycero-3-phospho-1-inositol + H2O => Glycerol 3-phosphate + H+ + Myo-Inositol  (cytosol)
   Genes: BFONLB_01156 or BFONLB_03238 or BFONLB_05281 or BFONLB_06065

59. Lysophospholipase L2 (2-acylglycerophosphotidate, n-C12:0), EC 3.1.1.5
   2-dodecanoyl-sn-glycerol 3-phosphate + H2O => Dodecanoate (n-C12:0) + Glycerol 3-phosphate + 2 H+  (cytosol)

60. 2-acyl-glycerophospho-ethanolamine acyltransferase (n-C12:0)
   2-Acyl-sn-glycero-3-phosphoethanolamine (n-C12:0) + ATP + Dodecanoate (n-C12:0) => AMP + Phosphatidylethanolamine (didodecanoyl, n-C12:0) + Diphosphate  (cytosol)
   Genes: BFONLB_06495

61. 2-acyl-glycerophospho-glycerol acyltransferase (n-C12:0)
   2-Acyl-sn-glycero-3-phosphoglycerol (n-C12:0) + ATP + Dodecanoate (n-C12:0) => AMP + Phosphatidylglycerol (didodecanoyl, n-C12:0) + Diphosphate  (cytosol)
   Genes: BFONLB_06495

62. Lysophospholipase L2 (2-acylglycerophosphotidate, n-C16:1)
   2-hexadec-9-enoyl-sn-glycerol 3-phosphate + H2O => Glycerol 3-phosphate + 2 H+ + Hexadecenoate (n-C16:1)  (cytosol)

63. 2-acyl-glycerophospho-ethanolamine acyltransferase (n-C16:1)
   2-Acyl-sn-glycero-3-phosphoethanolamine (n-C16:1) + ATP + Hexadecenoate (n-C16:1) => AMP + Phosphatidylethanolamine (dihexadec-9enoyl, n-C16:1) + Diphosphate  (cytosol)
   Genes: BFONLB_06495

64. 2-acyl-glycerophospho-glycerol acyltransferase (n-C16:1)
   2-Acyl-sn-glycero-3-phosphoglycerol (n-C16:1) + ATP + Hexadecenoate (n-C16:1) => AMP + Phosphatidylglycerol (dihexadec-9-enoyl, n-C16:1) + Diphosphate  (cytosol)
   Genes: BFONLB_06495

65. Lysophospholipase L2 (2-acylglycerophosphotidate, n-C18:0), EC 3.1.1.5
   2-octadecanoyl-sn-glycerol 3-phosphate + H2O => Glycerol 3-phosphate + 2 H+ + Octadecanoate (n-C18:0)  (cytosol)

66. 2-acyl-glycerophospho-ethanolamine acyltransferase (n-C18:0), EC 2.3.1.40
   2-Acyl-sn-glycero-3-phosphoethanolamine (n-C18:0) + ATP + Octadecanoate (n-C18:0) => AMP + Phosphatidylethanolamine (dioctadecanoyl, n-C18:0) + Diphosphate  (cytosol)
   Genes: BFONLB_06495

67. 2-acyl-glycerophospho-glycerol acyltransferase (n-C18:0)
   2-Acyl-sn-glycero-3-phosphoglycerol (n-C18:0) + ATP + Octadecanoate (n-C18:0) => AMP + Phosphatidylglycerol (dioctadecanoyl, n-C18:0) + Diphosphate  (cytosol)
   Genes: BFONLB_06495

68. Lysophospholipase L2 (2-acylglycerophosphotidate, n-C18:1)
   2-octadec-11-enoyl-sn-glycerol 3-phosphate + H2O => Glycerol 3-phosphate + 2 H+ + Octadecenoate (n-C18:1)  (cytosol)

69. 2-acyl-glycerophospho-ethanolamine acyltransferase (n-C18:1)
   2-Acyl-sn-glycero-3-phosphoethanolamine (n-C18:1) + ATP + Octadecenoate (n-C18:1) => AMP + Phosphatidylethanolamine (dioctadec-11-enoyl, n-C18:1) + Diphosphate  (cytosol)
   Genes: BFONLB_06495

70. 2-acyl-glycerophospho-glycerol acyltransferase (n-C18:1)
   2-Acyl-sn-glycero-3-phosphoglycerol (n-C18:1) + ATP + Octadecenoate (n-C18:1) => AMP + Phosphatidylglycerol (dioctadec-11-enoyl, n-C18:1) + Diphosphate  (cytosol)
   Genes: BFONLB_06495

71. Lysophospholipase L2 (2-acylglycerophosphoglycerol, n-C12:0)
   2-Acyl-sn-glycero-3-phosphoglycerol (n-C12:0) + H2O => Dodecanoate (n-C12:0) + Glycerophosphoglycerol + H+  (cytosol)

72. Glycerophosphodiester phosphodiesterase (Glycerophosphoglycerol), EC 3.1.4.46
   Glycerophosphoglycerol + H2O => Glycerol 3-phosphate + Glycerol + H+  (cytosol)
   Genes: BFONLB_02446 or BFONLB_06065

73. Lysophospholipase L2 (2-acylglycerophosphoglycerol, n-C16:1)
   2-Acyl-sn-glycero-3-phosphoglycerol (n-C16:1) + H2O => Glycerophosphoglycerol + H+ + Hexadecenoate (n-C16:1)  (cytosol)

74. Lysophospholipase L2 (2-acylglycerophosphoglycerol, n-C18:1)
   2-Acyl-sn-glycero-3-phosphoglycerol (n-C18:1) + H2O => Glycerophosphoglycerol + H+ + Octadecenoate (n-C18:1)  (cytosol)

75. Phosphatidate phosphatase (periplasmic, n-C14:0)
   H2O + 1,2-ditetradecanoyl-sn-glycerol 3-phosphate => 1,2-Diacyl-sn-glycerol (ditetradecanoyl, n-C14:0) + Phosphate  (periplasm)

76. Phosphatidylglycerol phosphate phosphatase (periplasm, n-C14:0), EC 3.1.3.27
   H2O + Phosphatidylglycerophosphate (didodecanoyl, n-C12:0) => Phosphatidylglycerol (didodecanoyl, n-C12:0) + Phosphate  (periplasm)

77. Phospholipase A1 (phosphatidylglycerol, n-C12:0) (periplasm)
   H2O + Phosphatidylglycerol (didodecanoyl, n-C12:0) => 2-Acyl-sn-glycero-3-phosphoglycerol (n-C12:0) + Dodecanoate (n-C12:0) + H+  (periplasm)

78. Phosphatidylglycerol phosphate phosphatase (periplasm, n-C16:1), EC 3.1.3.27
   H2O + Phosphatidylglycerophosphate (dihexadec-9-enoyl, n-C16:1) => Phosphatidylglycerol (dihexadec-9-enoyl, n-C16:1) + Phosphate  (periplasm)

79. Phospholipase A1 (phosphatidylglycerol, n-C16:1) (periplasm)
   H2O + Phosphatidylglycerol (dihexadec-9-enoyl, n-C16:1) => 2-Acyl-sn-glycero-3-phosphoglycerol (n-C16:1) + H+ + Hexadecenoate (n-C16:1)  (periplasm)

80. Phosphatidylglycerol phosphate phosphatase (periplasm, n-C18:1), EC 3.1.3.27
   H2O + Phosphatidylglycerophosphate (dioctadec-11-enoyl, n-C18:1) => Phosphatidylglycerol (dioctadec-11-enoyl, n-C18:1) + Phosphate  (periplasm)

81. Phospholipase A1 (phosphatidylglycerol, n-C18:1) (periplasm)
   H2O + Phosphatidylglycerol (dioctadec-11-enoyl, n-C18:1) => 2-Acyl-sn-glycero-3-phosphoglycerol (n-C18:1) + H+ + Octadecenoate (n-C18:1)  (periplasm)

82. Phospholipase A1 (phosphatidate, n-C12:0) (periplasm), EC 3.1.1.32
   H2O + 1,2-didodecanoyl-sn-glycerol 3-phosphate => 2-dodecanoyl-sn-glycerol 3-phosphate + Dodecanoate (n-C12:0)  (periplasm)

83. Phospholipase A1 (phosphatidate, n-C16:1) (periplasm)
   H2O + 1,2-dihexadec-9-enoyl-sn-glycerol 3-phosphate => 2-hexadec-9-enoyl-sn-glycerol 3-phosphate + Hexadecenoate (n-C16:1)  (periplasm)

84. Phospholipase A1 (phosphatidate, n-C18:0) (periplasm), EC 3.1.1.32
   H2O + 1,2-dioctadecanoyl-sn-glycerol 3-phosphate => 2-octadecanoyl-sn-glycerol 3-phosphate + Octadecanoate (n-C18:0)  (periplasm)

85. Phospholipase A1 (phosphatidate, n-C18:1) (periplasm)
   H2O + 1,2-dioctadec-11-enoyl-sn-glycerol 3-phosphate => 2-octadec-11-enoyl-sn-glycerol 3-phosphate + Octadecenoate (n-C18:1)  (periplasm)

86. Phospholipase A1 (phosphatidylethanolamine, n-C12:0) (periplasm)
   H2O + Phosphatidylethanolamine (didodecanoyl, n-C12:0) => 2-Acyl-sn-glycero-3-phosphoethanolamine (n-C12:0) + Dodecanoate (n-C12:0) + H+  (periplasm)

87. Phospholipase A1 (phosphatidylethanolamine, n-C14:0) (periplasm)
   H2O + Phosphatidylethanolamine (ditetradecanoyl, n-C14:0) => 2-Acyl-sn-glycero-3-phosphoethanolamine (n-C14:0) + H+ + Tetradecanoate (n-C14:0)  (periplasm)

88. Phospholipase A1 (phosphatidylethanolamine, n-C14:1) (periplasm)
   H2O + Phosphatidylethanolamine (ditetradec-7-enoyl, n-C14:1) => 2-Acyl-sn-glycero-3-phosphoethanolamine (n-C14:1) + H+ + Tetradecenoate (n-C14:1)  (periplasm)

89. Phospholipase A1 (phosphatidylethanolamine, n-C16:0) (periplasm), EC 3.1.1.32
   H2O + Phosphatidylethanolamine (dihexadecanoyl, n-C16:0) => 2-Acyl-sn-glycero-3-phosphoethanolamine (n-C16:0) + H+ + Hexadecanoate (n-C16:0)  (periplasm)

90. Phospholipase A1 (phosphatidylethanolamine, n-C16:1) (periplasm)
   H2O + Phosphatidylethanolamine (dihexadec-9enoyl, n-C16:1) => 2-Acyl-sn-glycero-3-phosphoethanolamine (n-C16:1) + H+ + Hexadecenoate (n-C16:1)  (periplasm)

91. Phospholipase A1 (phosphatidylethanolamine, n-C18:0) (periplasm), EC 3.1.1.32
   H2O + Phosphatidylethanolamine (dioctadecanoyl, n-C18:0) => 2-Acyl-sn-glycero-3-phosphoethanolamine (n-C18:0) + H+ + Octadecanoate (n-C18:0)  (periplasm)

92. Phospholipase A1 (phosphatidylethanolamine, n-C18:1) (periplasm)
   H2O + Phosphatidylethanolamine (dioctadec-11-enoyl, n-C18:1) => 2-Acyl-sn-glycero-3-phosphoethanolamine (n-C18:1) + H+ + Octadecenoate (n-C18:1)  (periplasm)

93. Phospholipase A1 (phosphatidylglycerol, n-C14:0) (periplasm)
   H2O + Phosphatidylglycerol (ditetradecanoyl, n-C14:0) => 2-Acyl-sn-glycero-3-phosphoglycerol (n-C14:0) + H+ + Tetradecanoate (n-C14:0)  (periplasm)

94. Phospholipase A1 (phosphatidylglycerol, n-C14:1) (periplasm)
   H2O + Phosphatidylglycerol (ditetradec-7-enoyl, n-C14:1) => 2-Acyl-sn-glycero-3-phosphoglycerol (n-C14:1) + H+ + Tetradecenoate (n-C14:1)  (periplasm)

95. Phospholipase A1 (phosphatidylglycerol, n-C16:0) (periplasm)
   H2O + Phosphatidylglycerol (dihexadecanoyl, n-C16:0) => 2-Acyl-sn-glycero-3-phosphoglycerol (n-C16:0) + H+ + Hexadecanoate (n-C16:0)  (periplasm)

96. Phospholipase A1 (phosphatidylglycerol, n-C18:0) (periplasm)
   H2O + Phosphatidylglycerol (dioctadecanoyl, n-C18:0) => 2-Acyl-sn-glycero-3-phosphoglycerol (n-C18:0) + H+ + Octadecanoate (n-C18:0)  (periplasm)

97. Phospholipase A2 (phosphatidate, n-C16:0) (periplasm), EC 3.1.1.4
   H2O + 1,2-dihexadecanoyl-sn-glycerol 3-phosphate => 1-hexadecanoyl-sn-glycerol 3-phosphate + H+ + Hexadecanoate (n-C16:0)  (periplasm)

98. Lysophospholipase L1 (2-acylglycerophosphotidate, n-C16:0) (periplasm), EC 3.1.1.5
   1-hexadecanoyl-sn-glycerol 3-phosphate + H2O => Glycerol 3-phosphate + H+ + Hexadecanoate (n-C16:0)  (periplasm)

99. Phospholipase A2 (phosphatidylethanolamine, n-C18:0) (periplasm)
   H2O + Phosphatidylethanolamine (dioctadecanoyl, n-C18:0) => 1-Acyl-sn-glycero-3-phosphoethanolamine (n-C18:0) + H+ + Octadecanoate (n-C18:0)  (periplasm)

100. Lysophospholipase L1 (2-acylglycerophosphoethanolamine, n-C18:0) (periplasm)
   1-Acyl-sn-glycero-3-phosphoethanolamine (n-C18:0) + H2O => Sn-Glycero-3-phosphoethanolamine + H+ + Octadecanoate (n-C18:0)  (periplasm)

101. Phospholipase A2 (phosphatidylglycerol, n-C16:0) (periplasm)
   H2O + Phosphatidylglycerol (dihexadecanoyl, n-C16:0) => 1-Acyl-sn-glycero-3-phosphoglycerol (n-C16:0) + H+ + Hexadecanoate (n-C16:0)  (periplasm)

102. Lysophospholipase L1 (2-acylglycerophosphoglycerol, n-C16:0) (periplasm)
   1-Acyl-sn-glycero-3-phosphoglycerol (n-C16:0) + H2O => Glycerophosphoglycerol + H+ + Hexadecanoate (n-C16:0)  (periplasm)